One subsystem of AGORA 1.03 Olsenella uli DSM 7084, a genome-scale metabolic model of Olsenella uli DSM 7084: 11 reactions and 9 genes.

reaction | equation | compartment | EC | gene rule | PMID
adenylsuccinate lyase | N6-(1,2-Dicarboxyethyl)-AMP <=> AMP + Fumarate | cytosol | 4.3.2.2 | 633147.4.peg.1783 | -
adenylosuccinate lyase | (S)-2-[5-Amino-1-(5-phospho-D-ribosyl)imidazole-4-carboxamido]succinate <=> 5-Amino-1-(5-Phospho-D-ribosyl)imidazole-4-carboxamide + Fumarate | cytosol | 4.3.2.2 | 633147.4.peg.1783 | -
Phosphoribosylaminoimidazolecarboxamide Formyltransferase | 10-Formyltetrahydrofolate + 5-Amino-1-(5-Phospho-D-ribosyl)imidazole-4-carboxamide <=> 5-Formamido-1-(5-phospho-D-ribosyl)imidazole-4-carboxamide + 5,6,7,8-Tetrahydrofolate | cytosol | 2.1.2.3 | 633147.4.peg.334 | -
IMP Cyclohydrolase | H2O + IMP <=> 5-Formamido-1-(5-phospho-D-ribosyl)imidazole-4-carboxamide | cytosol | 2.1.2.3, 3.5.4.10 | 633147.4.peg.334 | -
Glutamine Phosphoribosyldiphosphate Amidotransferase | L-glutamine + H2O + 5-Phospho-alpha-D-ribose 1-diphosphate => L-glutamate(1-) + Diphosphate + 5-Phospho-beta-D-ribosylamine | cytosol | 2.4.2.14 | 633147.4.peg.35 | -
phosphoribosylglycinamide synthetase | ATP + Glycine + 5-Phospho-beta-D-ribosylamine => ADP + N1-(5-Phospho-D-ribosyl)glycinamide + H+ + phosphate | cytosol | - | 633147.4.peg.29 | -
phosphoribosylglycinamide formyltransferase, irreversible | 10-Formyltetrahydrofolate + N1-(5-Phospho-D-ribosyl)glycinamide => N2-Formyl-N1-(5-phospho-D-ribosyl)glycinamide + H+ + 5,6,7,8-Tetrahydrofolate | cytosol | - | 633147.4.peg.37 | -
Phosphoribosylformylglycinamidine Synthase | ATP + N2-Formyl-N1-(5-phospho-D-ribosyl)glycinamide + L-glutamine + H2O => ADP + 2-(Formamido)-N1-(5-phospho-D-ribosyl)acetamidine + L-glutamate(1-) + H+ + phosphate | cytosol | 6.3.5.3 | 633147.4.peg.1573 | -
phosphoribosylaminoimidazole synthase | ATP + 2-(Formamido)-N1-(5-phospho-D-ribosyl)acetamidine => ADP + 5-amino-1-(5-phospho-D-ribosyl)imidazole + 2 H+ + phosphate | cytosol | 6.3.3.1 | 633147.4.peg.36 | -
Phosphoribosylaminoimidazole carboxylase | 5-amino-1-(5-phospho-D-ribosyl)imidazole + ATP + Bicarbonate => 5-amino-1-(5-phospho-D-ribosyl)imidazole-4-carboxylate + ADP + H+ + phosphate | cytosol | - | 633147.4.peg.33 | -
phosphoribosylaminoimidazolesuccinocarboxamide synthase | 5-amino-1-(5-phospho-D-ribosyl)imidazole-4-carboxylate + L-aspartate(1-) + ATP => (S)-2-[5-Amino-1-(5-phospho-D-ribosyl)imidazole-4-carboxamido]succinate + ADP + H+ + phosphate | cytosol | 6.3.2.6 | 633147.4.peg.1779 | -

Subsystem: Purine synthesis